One subsystem of Path2Models BMID000000140795, a genome-scale metabolic model of Pseudomonas mendocina (strain ymp): 18 reactions and 28 genes.
The model assigns no subsystems; reactions are grouped by the KEGG pathway of their KEGG reaction, so a group may be only a fragment of its pathway. Arrows are two-way because the pipeline did not curate directions.

reaction | equation | compartment | EC | gene rule | PMID
D-glycero-beta-D-manno-heptose-7-phosphate aldose-ketose-isomerase | sedoheptulose 7-phosphate(2-) <-> D-glycero-beta-D-manno-heptose 7-phosphate | intracellular | 5.3.1.28 | Pmen_0909 or Pmen_1230 | -
ATP:D-glycero-beta-D-manno-heptose 7-phosphate 1-phosphotransferase | H(+) + D-glycero-beta-D-manno-heptose 1,7-bisphosphate + ADP <-> D-glycero-beta-D-manno-heptose 7-phosphate + ATP | intracellular | 2.7.1.167 | Pmen_0597 | -
D-glycero-beta-D-manno-heptose 1,7-bisphosphate 7-phosphohydrolase | D-glycero-beta-D-manno-heptose 1,7-bisphosphate + H2O <-> D-glycero-beta-D-manno-heptose 1-phosphate + phosphate | intracellular | 3.1.3.82 | Pmen_0012 or MetaCyc_GHR6_12_MONOMER | -
ATP:D-glycero-beta-D-manno-heptose 1-phosphate adenylyltransferase | H(+) + D-glycero-beta-D-manno-heptose 1-phosphate + ATP <-> diphosphate(3-) + ADP-D-glycero-D-manno-heptose(2-) | intracellular | 2.7.7.70 | Pmen_0597 or MetaCyc_GHR6_596_MONOMER | -
CTP:3-deoxy-D-manno-octulosonate cytidylyltransferase | H(+) + diphosphate(3-) + CMP-3-deoxy-D-manno-octulosonate <-> CTP(3-) + 3-deoxy-D-manno-octulosonate | intracellular | 2.7.7.38 | Pmen_1616 or MetaCyc_GHR6_1636_MONOMER | -
3-Deoxy-D-manno-octulosonate-8-phosphate 8-phosphohydrolase | phosphate + 3-deoxy-D-manno-octulosonate <-> 8-phosphonato-3-deoxy-D-manno-oct-2-ulosonate(3-) + H2O | intracellular | 3.1.3.45 | Pmen_0874 or MetaCyc_GHR6_878_MONOMER | -
phosphoenolpyruvate:D-arabinose-5-phosphate C-(1-carboxyvinyl)transferase (phosphate-hydrolysing, 2-carboxy-2-oxoethyl-forming) | D-arabinose 5-phosphate + H2O + phosphoenolpyruvate <-> 8-phosphonato-3-deoxy-D-manno-oct-2-ulosonate(3-) + phosphate | intracellular | 2.5.1.55, 4.1.2.16 | Pmen_3034 or MetaCyc_GHR6_3093_MONOMER | -
R05146 | (KDO)2-(lauroyl)-lipid IVA + holo-[acyl-carrier protein] <-> a dodecanoyl-[acp] + (KDO)2-lipid IVA | intracellular | 2.3.1.- | Pmen_0016 or Pmen_1236 or MetaCyc_GHR6_16_MONOMER or MetaCyc_GHR6_1252_MONOMER | -
CMP-3-deoxy-D-manno-oct-2-ulosonate:(KDO)-lipid IVA 3-deoxy-D-manno-oct-2-ulosonate transferase | H(+) + CMP + (KDO)2-lipid IVA <-> (KDO)-lipid IVA + CMP-3-deoxy-D-manno-octulosonate | intracellular | 2.4.99.13 | Pmen_0611 or MetaCyc_GHR6_610_MONOMER | -
CMP-3-deoxy-D-manno-oct-2-ulosonate:lipid IVA 3-deoxy-D-manno-oct-2-ulosonate transferase | H(+) + (KDO)-lipid IVA + CMP <-> lipid IVA(4-) + CMP-3-deoxy-D-manno-octulosonate | intracellular | 2.4.99.12 | Pmen_0611 or MetaCyc_GHR6_610_MONOMER | -
ATP:2,3,2',3'-tetrakis(3-hydroxytetradecanoyl)-D-glucosaminyl-beta-D-1,6-glucosaminyl-alpha-phosphate 4-O'-phosphotransferase | H(+) + lipid IVA(4-) + ADP <-> lipid A disaccharide + ATP | intracellular | 2.7.1.130 | Pmen_1614 or MetaCyc_GHR6_1634_MONOMER | -
UDP-2,3-bis(3-hydroxytetradecanoyl)glucosamine:2,3-bis-(3-hydroxytetradecanoyl)-alpha-D-glucosaminyl-1-phosphate 2,3-bis(3-hydroxytetradecanoyl)-glucosaminyltransferase | H(+) + lipid A disaccharide + UDP <-> UDP-2,3-bis(3-hydroxytetradecanoyl)-D-glucosamine(2-) + lipid X(2-) | intracellular | 2.4.1.182 | Pmen_3040 or MetaCyc_GHR6_1634_MONOMER or MetaCyc_GHR6_3099_MONOMER | -
UDP-2,3-bis[(3R)-3-hydroxymyristoyl]-alpha-D-glucosamine 2,3-bis[(3R)-3-hydroxymyristoyl]-beta-D-glucosaminyl 1-phosphate phosphohydrolase | 2 H(+) + lipid X(2-) + UMP(2-) <-> UDP-2,3-bis(3-hydroxytetradecanoyl)-D-glucosamine(2-) + H2O | intracellular | 3.6.1.54 | Pmen_2574 or MetaCyc_GHR6_2618_MONOMER | -
(3R)-3-hydroxymyristoyl-[acyl-carrier protein]:UDP-3-O-[(3R)-3-hydroxymyristoyl]-alpha-D-glucosamine N-acetyltransferase | UDP-2,3-bis(3-hydroxytetradecanoyl)-D-glucosamine(2-) + holo-[acyl-carrier protein] <-> (3R)-3-Hydroxytetradecanoyl-[acyl-carrier protein] + UDP-3-O-[(3R)-3-hydroxytetradecanoyl]-D-glucosamine(1-) | intracellular | 2.3.1.191 | Pmen_3043 | -
(R)-3-Hydroxytetradecanoly-[acyl-carrier-protein]:UDP-N-acetyl-glucosamine 3-O-(3-hydroxytetradecanoyl)transferase | UDP-3-O-[(3R)-3-hydroxytetradecanoyl]-N-acetyl-alpha-D-glucosamine + holo-[acyl-carrier protein] <-> (3R)-3-Hydroxytetradecanoyl-[acyl-carrier protein] + UDP-N-acetyl-alpha-D-glucosamine(2-) | intracellular | 2.3.1.129 | Pmen_3041 | -
UDP-3-O-[(3R)-3-hydroxymyristoyl]-N-acetylglucosamine amidohydrolase | H2O + UDP-3-O-[(3R)-3-hydroxytetradecanoyl]-N-acetyl-alpha-D-glucosamine <-> UDP-3-O-[(3R)-3-hydroxytetradecanoyl]-D-glucosamine(1-) + acetate | intracellular | 3.5.1.108 | Pmen_0928 or MetaCyc_GHR6_933_MONOMER | -
D-glycero-alpha-D-manno-heptose 1,7-bisphosphate 7-phosphohydrolase | H2O + D-glycero-alpha-D-manno-heptose 1,7-bisphosphate <-> D-glycero-alpha-D-manno-heptose 1-phosphate + phosphate | intracellular | 3.1.3.83 | Pmen_0012 | -
D-glycero-alpha-D-manno-heptose 7-phosphate aldose-ketose-isomerase | sedoheptulose 7-phosphate(2-) <-> D-glycero-alpha-D-manno-heptose 7-phosphate | intracellular | 5.3.1.28 | Pmen_0909 or Pmen_1230 | -

Genes: Pmen_1616, MetaCyc_GHR6_1636_MONOMER, Pmen_0874, MetaCyc_GHR6_878_MONOMER, Pmen_1614, MetaCyc_GHR6_1634_MONOMER, Pmen_3040, MetaCyc_GHR6_3099_MONOMER, Pmen_0909, Pmen_1230, Pmen_0012, MetaCyc_GHR6_12_MONOMER, Pmen_0597, MetaCyc_GHR6_596_MONOMER, Pmen_0016, Pmen_1236, MetaCyc_GHR6_16_MONOMER, MetaCyc_GHR6_1252_MONOMER, Pmen_0611, MetaCyc_GHR6_610_MONOMER, Pmen_2574, MetaCyc_GHR6_2618_MONOMER, Pmen_3034, MetaCyc_GHR6_3093_MONOMER, Pmen_3043, Pmen_0928, MetaCyc_GHR6_933_MONOMER, Pmen_3041

Subsystem: Lipopolysaccharide biosynthesis